B. adolescentis H1 (complicatedZ/CGP): Peptidoglycan biosynthesis
Organism: an organism or community that the file does not name
8 reactions and 7 genes.
The model file names no subsystems; reactions are grouped by the subsystem or pathway that their identifiers have in BiGG, VMH, KEGG or MetaCyc, so a group may be only a fragment of its pathway.

1. UDP-N-acetylmuramoyl-L-alanyl-D-glutamate:L-lysine gamma-ligase (ADP-forming), EC 6.3.2.7
   ATP + L-Lysine + UDP-N-acetylmuramoyl-L-alanyl-D-glutamate => ADP + Phosphate + H+ + UDP-N-acetylmuramoyl-L-alanyl-D-glutamyl-L-lysine  (cytosol)
   Genes: AAJKHIPM_01410

2. UDP-N-acetylmuramoyl-L-alanyl-D-glutamyl-L-lysine:alanyl-D-alanine, EC 6.3.2.10
   ATP + Ala-Ala + UDP-N-acetylmuramoyl-L-alanyl-gamma-D-glutamyl-L-lysine => ADP + Phosphate + H+ + UDPMurAc(oyl-L-Ala-D-gamma-Glu-L-Lys-D-Ala-D-Ala)  (cytosol)
   Genes: AAJKHIPM_01409

3. UDPMurAc(oyl-L-Ala-D-gamma-Glu-L-Lys-D-Ala-D-Ala):undecaprenyl-phosphate phospho-N-acetylmuramoyl-pentapeptide-transferase, EC 2.7.8.13
   Undecaprenylphosphate + UDPMurAc(oyl-L-Ala-D-gamma-Glu-L-Lys-D-Ala-D-Ala) <=> UMP + MurAc(oyl-L-Ala-D-gamma-Glu-L-Lys-D-Ala-D-Ala)-diphospho- undecaprenol  (cytosol)
   Genes: AAJKHIPM_01408

4. UDP-N-acetylmuramoyl-L-alanyl-gamma-D-glutamyl-meso-2,6-diaminopimeloyl-D-alanyl-D-alanine:undecaprenyl-phosphate phospho-N-acetylmuramoyl-pentapeptide-transferase, EC 2.7.8.13
   Undecaprenylphosphate + UDP-N-acetylmuramoyl-L-alanyl-D-glutamyl-6-carboxy-L-lysyl-D-alanyl- D-alanine <=> UMP + Undecaprenyl-diphospho-N-acetylmuramoyl-L-alanyl-D-glutamyl-meso-2-6-diaminopimeloyl-D-alanyl-D-alanine  (cytosol)
   Genes: AAJKHIPM_01408

5. UDP-N-acetyl-D-glucosamine:undecaprenyl-diphospho-N-acetylmuramoyl-L-alanyl-gamma-D-glutamyl-meso-2,6-diaminopimeloyl-D-alanyl-D-alanine 4-beta-N-acetylglucosaminlytransferase, EC 2.4.1.227
   UDP-N-acetylglucosamine + Undecaprenyl-diphospho-N-acetylmuramoyl-L-alanyl-D-glutamyl-meso-2-6-diaminopimeloyl-D-alanyl-D-alanine <=> UDP + Undecaprenyl-diphospho-N-acetylmuramoyl--N-acetylglucosamine-L-ala-D-glu-meso-2-6-diaminopimeloyl-D-ala-D-ala  (cytosol)
   Genes: AAJKHIPM_01405

6. UDP-N-acetyl-D-glucosamine:N-acetyl-alpha-D-muramyl(oyl-L-Ala-gamma-D-Glu-L-Lys-D-Ala-D-Ala)-diphosphoundecaprenol 4-beta-N-acetylglucosaminlytransferase, EC 2.4.1.227
   UDP-N-acetylglucosamine + MurAc(oyl-L-Ala-D-gamma-Glu-L-Lys-D-Ala-D-Ala)-diphospho- undecaprenol <=> UDP + Undecaprenyl-diphospho-N-acetylmuramoyl-(N-acetylglucosamine)-L-alanyl-gamma-D-glutamyl-L-lysyl-D-alanyl-D-alanine  (cytosol)
   Genes: AAJKHIPM_01405

7. Undecaprenyl-diphospho-N-acetylmuramoyl-(N-acetylglucosamine)-L-alanyl-gamma-D-glutamyl-L-lysyl-D-alanyl-D-alanine:ammonia ligase (ADP-forming), EC 6.3.5.-
   ATP + NH3 + Undecaprenyl-diphospho-N-acetylmuramoyl-(N-acetylglucosamine)-L-alanyl-gamma-D-glutamyl-L-lysyl-D-alanyl-D-alanine => ADP + Phosphate + H+ + Undecaprenyl-diphospho-N-acetylmuramoyl-(N-acetylglucosamine)-L-alanyl-D-isoglutaminyl-L-lysyl-D-alanyl-D-alanine  (cytosol)
   Genes: AAJKHIPM_01240 or AAJKHIPM_01436

8. Undecaprenyl-diphosphate phosphohydrolase, EC 3.6.1.27
   H2O + Bactoprenyl diphosphate => Phosphate + 2 H+ + Undecaprenylphosphate  (cytosol)
   Genes: AAJKHIPM_00171